C_beijerinckii_13821 (DriesClose/Validation-PaRMMoSaHN): 2-methyl-branched fatty acid beta-oxidation
Organism: an organism or community that the file does not name
70 reactions and 13 genes.

1. Succinyl-CoA:acetyl-CoA C-acyltransferase (rxn00598_c0), EC 2.3.1.9, 2.3.1.16
   CoA + 3-Oxoadipyl-CoA => Acetyl-CoA + Succinyl-CoA  (cytosol)
   Genes: EGBHEG_13825 or EGBHEG_24725

2. acetyl-CoA:propanoyl-CoA 2-C-acetyltransferase (rxn00676_c0), EC 2.3.1.9, 2.3.1.16
   Acetyl-CoA + Propionyl-CoA <=> CoA + 2-Methylacetoacetyl-CoA  (cytosol)
   Genes: EGBHEG_13825 or EGBHEG_24725

3. (2S,3S)-3-hydroxy-2-methylbutanoyl-CoA:NAD+ oxidoreductase (rxn02933_c0), EC 1.1.1.178
   NAD + 2-methyl-3-hydroxy-butyryl-CoA <=> H+ + NADH + 2-Methylacetoacetyl-CoA  (cytosol)
   Genes: EGBHEG_13650 or EGBHEG_13680

4. 3-hydroxy-2-methylbutyryl-CoA-dehydrogenase (rxn13419_c0), EC 1.1.1.178
   NAD + 3-Hydroxy-2-methyl-butyryl-CoA <=> 2 H+ + NADH + 2-Methylacetoacetyl-CoA  (cytosol)
   Genes: EGBHEG_13650 or EGBHEG_13680

5. butanoyl-CoA:acetyl-CoA C-butanoyltransferase (rxn00874_c0), EC 2.3.1.9, 2.3.1.16
   Acetyl-CoA + Butyryl-CoA <=> CoA + 3-Oxohexanoyl-CoA  (cytosol)
   Genes: EGBHEG_13825 or EGBHEG_24725

6. (S)-Hydroxyhexanoyl-CoA:NAD+ oxidoreductase (rxn03249_c0), EC 1.1.1.35
   NAD + (S)-Hydroxyhexanoyl-CoA <=> H+ + NADH + 3-Oxohexanoyl-CoA  (cytosol)
   Genes: EGBHEG_18890 or EGBHEG_23535

7. Octanoyl-CoA:acetyl-CoA C-acyltransferase (rxn02680_c0), EC 2.3.1.9, 2.3.1.16
   Acetyl-CoA + Octanoyl-CoA <=> CoA + 3-Oxodecanoyl-CoA  (cytosol)
   Genes: EGBHEG_13825 or EGBHEG_24725

8. (S)-Hydroxydecanoyl-CoA:NAD+ oxidoreductase (rxn03244_c0), EC 1.1.1.35
   NAD + (S)-Hydroxydecanoyl-CoA <=> H+ + NADH + 3-Oxodecanoyl-CoA  (cytosol)
   Genes: EGBHEG_18890 or EGBHEG_23535

9. myristoyl-CoA:acetylCoA C-myristoyltransferase (rxn02804_c0), EC 2.3.1.9, 2.3.1.16
   Acetyl-CoA + Myristoyl-CoA <=> CoA + 3-Oxopalmitoyl-CoA  (cytosol)
   Genes: EGBHEG_13825 or EGBHEG_24725

10. (S)-3-Hydroxyhexadecanoyl-CoA:NAD+ oxidoreductase (rxn03239_c0), EC 1.1.1.35
   NAD + (S)-3-Hydroxyhexadecanoyl-CoA <=> H+ + NADH + 3-Oxopalmitoyl-CoA  (cytosol)
   Genes: EGBHEG_18890 or EGBHEG_23535

11. Decanoyl-CoA:acetyl-CoA C-acyltransferase (rxn03243_c0), EC 2.3.1.9, 2.3.1.16
   Acetyl-CoA + Decanoyl-CoA <=> CoA + 3-Oxododecanoyl-CoA  (cytosol)
   Genes: EGBHEG_13825 or EGBHEG_24725

12. (S)-3-Hydroxydodecanoyl-CoA:NAD+ oxidoreductase (rxn03242_c0), EC 1.1.1.35
   NAD + (S)-3-Hydroxydodecanoyl-CoA <=> H+ + NADH + 3-Oxododecanoyl-CoA  (cytosol)
   Genes: EGBHEG_18890 or EGBHEG_23535

13. Hexanoyl-CoA:acetyl-CoA C-acyltransferase (rxn03248_c0), EC 2.3.1.9, 2.3.1.16
   Acetyl-CoA + Hexanoyl-CoA <=> CoA + 3-Oxooctanoyl-CoA  (cytosol)
   Genes: EGBHEG_13825 or EGBHEG_24725

14. (S)-Hydroxyoctanoyl-CoA:NAD+ oxidoreductase (rxn03246_c0), EC 1.1.1.35
   NAD + (S)-Hydroxyoctanoyl-CoA <=> H+ + NADH + 3-Oxooctanoyl-CoA  (cytosol)
   Genes: EGBHEG_18890 or EGBHEG_23535

15. rxn03796 (rxn03796_c0), EC 2.3.1.9, 2.3.1.16
   CoA + Benzoyl acetyl-CoA <=> H+ + Acetyl-CoA + Benzoyl-CoA  (cytosol)
   Genes: EGBHEG_13825 or EGBHEG_24725

16. Acyl-CoA:acetyl-CoA C-acyltransferase (rxn05831_c0), EC 2.3.1.9, 2.3.1.16
   Acetyl-CoA + Acyl-CoA <=> CoA + 3-Oxoacyl-CoA  (cytosol)
   Genes: EGBHEG_13825 or EGBHEG_24725

17. (3S)-3-Hydroxyacyl-CoA:NAD+ oxidoreductase (rxn06037_c0), EC 1.1.1.35
   NAD + (S)-3-Hydroxyacyl-CoA <=> H+ + NADH + 3-Oxoacyl-CoA  (cytosol)
   Genes: EGBHEG_18890 or EGBHEG_23535

18. Lauroyl-CoA:acetyl-CoA C-acyltransferase (rxn06510_c0), EC 2.3.1.9, 2.3.1.16
   Acetyl-CoA + Lauroyl-CoA <=> CoA + 3-Oxotetradecanoyl-CoA  (cytosol)
   Genes: EGBHEG_13825 or EGBHEG_24725

19. (S)-3-Hydroxytetradecanoyl-CoA:NAD+ oxidoreductase (rxn06777_c0), EC 1.1.1.35
   H+ + NADH + 3-Oxotetradecanoyl-CoA => NAD + (S)-3-Hydroxytetradecanoyl-CoA  (cytosol)
   Genes: EGBHEG_18890 or EGBHEG_23535

20. (S)-3-Hydroxytetradecanoyl-CoA hydro-lyase (rxn03241_c0), EC 4.2.1.74
   (S)-3-Hydroxytetradecanoyl-CoA <=> H2O + (2E)-Tetradecenoyl-CoA  (cytosol)
   Genes: EGBHEG_23555

21. Tetradecanoyl-CoA:(acceptor) 2,3-oxidoreductase (rxn02803_c0), EC 1.3.8.8
   H+ + FAD + Myristoyl-CoA <=> FADH2 + (2E)-Tetradecenoyl-CoA  (cytosol)

22. rxn07681 (rxn07681_c0), EC 2.3.1.9, 2.3.1.16
   Acetyl-CoA + OPC6-CoA <=> CoA + 3-Oxo-OPC8-CoA  (cytosol)
   Genes: EGBHEG_13825 or EGBHEG_24725

23. rxn07680 (rxn07680_c0), EC 1.1.1.35
   NAD + 3-Hydroxy-OPC8-CoA <=> H+ + NADH + 3-Oxo-OPC8-CoA  (cytosol)
   Genes: EGBHEG_18890 or EGBHEG_23535

24. rxn07685 (rxn07685_c0), EC 2.3.1.9, 2.3.1.16
   Acetyl-CoA + OPC4-CoA <=> CoA + 3-Oxo-OPC6-CoA  (cytosol)
   Genes: EGBHEG_13825 or EGBHEG_24725

25. rxn07684 (rxn07684_c0), EC 1.1.1.35
   NAD + 3-Hydroxy-OPC6-CoA <=> H+ + NADH + 3-Oxo-OPC6-CoA  (cytosol)
   Genes: EGBHEG_18890 or EGBHEG_23535

26. rxn07689 (rxn07689_c0), EC 2.3.1.9, 2.3.1.16
   Acetyl-CoA + (+)-7-Isojasmonic acid CoA <=> CoA + 3-Oxo-OPC4-CoA  (cytosol)
   Genes: EGBHEG_13825 or EGBHEG_24725

27. rxn07688 (rxn07688_c0), EC 1.1.1.35
   NAD + 3-Hydroxy-OPC4-CoA <=> H+ + NADH + 3-Oxo-OPC4-CoA  (cytosol)
   Genes: EGBHEG_18890 or EGBHEG_23535

28. rxn07727 (rxn07727_c0), EC 2.3.1.9, 2.3.1.16
   Acetyl-CoA + (4Z,7Z,10Z,13Z,16Z,19Z)-Docosahexaenoyl-CoA <=> CoA + (6Z,9Z,12Z,15Z,18Z,21Z)-3-Oxotetracosahexa-6,9,12,15,18,21-enoyl-CoA  (cytosol)
   Genes: EGBHEG_13825 or EGBHEG_24725

29. rxn07743 (rxn07743_c0), EC 2.3.1.9, 2.3.1.16
   Acetyl-CoA + (4Z,7Z,10Z,13Z,16Z)-Docosapentaenoyl-CoA <=> CoA + (6Z,9Z,12Z,15Z,18Z)-3-Oxotetracosapenta-6,9,12,15,18-enoyl-CoA  (cytosol)
   Genes: EGBHEG_13825 or EGBHEG_24725

30. 7-methyl-3-oxo-6-octenoyl-CoA:acetyl-CoA C-acyltransferase (rxn07880_c0), EC 2.3.1.9, 2.3.1.16
   CoA + 7-Methyl-3-oxo-6-octenoyl-CoA <=> Acetyl-CoA + 5-Methylhex-4-enoyl-CoA  (cytosol)
   Genes: EGBHEG_13825 or EGBHEG_24725

31. 3-methylcrotonyl-CoA:acetyl-CoA C-acyltransferase (rxn07884_c0), EC 2.3.1.9, 2.3.1.16
   CoA + 5-Methyl-3-oxo-4-hexenoyl-CoA <=> H+ + Acetyl-CoA + Dimethylacryloyl-CoA  (cytosol)
   Genes: EGBHEG_13825 or EGBHEG_24725

32. 3-Hydroxyisopentyl-CoA hydro-lyase (rxn02888_c0), EC 4.2.1.17
   3-Hydroxyisovaleryl-CoA <=> H2O + H+ + Dimethylacryloyl-CoA  (cytosol)
   Genes: EGBHEG_23555

33. Butanoate:CoA ligase (AMP-forming) (rxn00873_c0), EC 6.2.1.3
   ATP + CoA + Butyrate => PPi + H+ + AMP + Butyryl-CoA  (cytosol)
   Genes: EGBHEG_01720

34. (S)-3-Hydroxybutanoyl-CoA:NAD+ oxidoreductase (rxn01451_c0), EC 1.1.1.35
   NAD + (S)-3-Hydroxybutyryl-CoA <=> H+ + NADH + Acetoacetyl-CoA  (cytosol)
   Genes: EGBHEG_23535

35. 3-Hydroxypropionyl-CoA hydro-lyase (rxn02181_c0), EC 4.2.1.116
   3-Hydroxypropanoyl-CoA <=> H2O + Acrylyl-CoA  (cytosol)
   Genes: EGBHEG_23555

36. Octanoyl-CoA:oxygen 2-oxidoreductase (rxn02679_c0), EC 1.3.8.8
   H+ + FAD + Octanoyl-CoA <=> FADH2 + (2E)-Octenoyl-CoA  (cytosol)

37. (S)-Hydroxyoctanoyl-CoA hydro-lyase (rxn03247_c0), EC 4.2.1.74
   (S)-Hydroxyoctanoyl-CoA <=> H2O + (2E)-Octenoyl-CoA  (cytosol)
   Genes: EGBHEG_23555

38. Lauroyl-CoA:(acceptor) 2,3-oxidoreductase (rxn02720_c0), EC 1.3.8.8
   H+ + FAD + Lauroyl-CoA <=> FADH2 + (2E)-Dodecenoyl-CoA  (cytosol)

39. (S)-3-Hydroxydodecanoyl-CoA hydro-lyase (rxn02911_c0), EC 4.2.1.74
   (S)-3-Hydroxydodecanoyl-CoA <=> H2O + (2E)-Dodecenoyl-CoA  (cytosol)
   Genes: EGBHEG_23555

40. (2S,3S)-3-Hydroxy-2-methylbutanoyl-CoA hydro-liase (rxn02934_c0), EC 4.2.1.17
   2-methyl-3-hydroxy-butyryl-CoA <=> H2O + Tiglyl-CoA  (cytosol)
   Genes: EGBHEG_23555

41. 2-methyl-branched-chain-acyl-CoA:NAD+ 2-oxidoreductase (rxn02267_c0), EC 1.3.8.5, 1.3.1.52
   H+ + NADH + Tiglyl-CoA => NAD + 2-Methylbutyryl-CoA  (cytosol)
   Genes: EGBHEG_05725 or EGBHEG_11625 or EGBHEG_14245 or EGBHEG_23550

42. Enoyl-CoA-hydratase-1 (rxn13450_c0), EC 4.2.1.17
   H2O + H+ + Tiglyl-CoA <=> 3-Hydroxy-2-methyl-butyryl-CoA  (cytosol)
   Genes: EGBHEG_23555

43. (S)-3-Hydroxyisobutyryl-CoA hydro-lyase (rxn02949_c0), EC 4.2.1.17
   H2O + Methacrylyl-CoA <=> (S)-3-Hydroxyisobutyryl-CoA  (cytosol)
   Genes: EGBHEG_23555

44. (S)-3-Hydroxyhexadecanoyl-CoA hydro-lyase (rxn03240_c0), EC 4.2.1.74
   (S)-3-Hydroxyhexadecanoyl-CoA <=> H2O + (2E)-Hexadecenoyl-CoA  (cytosol)
   Genes: EGBHEG_23555

45. (S)-Hydroxydecanoyl-CoA hydro-lyase (rxn03245_c0), EC 4.2.1.74
   (S)-Hydroxydecanoyl-CoA <=> H2O + (2E)-Decenoyl-CoA  (cytosol)
   Genes: EGBHEG_23555

46. Decanoyl-CoA:(acceptor) 2,3-oxidoreductase (rxn03253_c0), EC 1.3.8.8
   H+ + FAD + Decanoyl-CoA <=> FADH2 + (2E)-Decenoyl-CoA  (cytosol)

47. (S)-Hydroxyhexanoyl-CoA hydro-lyase (rxn03250_c0), EC 4.2.1.74
   (S)-Hydroxyhexanoyl-CoA <=> H2O + (2E)-Hexenoyl-CoA  (cytosol)
   Genes: EGBHEG_23555

48. Hexanoyl-CoA:(acceptor) 2,3-oxidoreductase (rxn03251_c0), EC 1.3.8.1
   H+ + FAD + Hexanoyl-CoA <=> FADH2 + (2E)-Hexenoyl-CoA  (cytosol)
   Genes: EGBHEG_05725 or EGBHEG_11625 or EGBHEG_14245 or EGBHEG_23550

49. 3alpha,7alpha,24-trihydroxy-5beta-cholestanoyl-CoA:NAD+ oxidoreductase (rxn03287_c0), EC 1.1.1.35
   NAD + 3alpha,7alpha,24-Trihydroxy-5beta-cholestanoyl-CoA <=> H+ + NADH + 3alpha,7alpha-Dihydroxy-5beta-24-oxocholestanoyl-CoA  (cytosol)
   Genes: EGBHEG_23535

50. acetyl-CoA C-acyltransferase, putative / 3-ketoacyl-CoA thiolase, putative (rxn03288_c0), EC 2.3.1.9, 2.3.1.16
   CoA + 3alpha,7alpha-Dihydroxy-5beta-24-oxocholestanoyl-CoA => Propionyl-CoA + Chenodeoxyglycocholoyl-CoA  (cytosol)
   Genes: EGBHEG_13825 or EGBHEG_24725

51. 3alpha,7alpha,12alpha,24-tetrahydroxy-5beta-cholestanoyl-CoA:NAD+ oxidoreductase (rxn03289_c0), EC 1.1.1.35
   NAD + 3alpha,7alpha,12alpha,24-Tetrahydroxy-5beta-cholestanoyl-CoA <=> H+ + NADH + 3alpha,7alpha,12alpha-Trihydroxy-5beta-24-oxocholestanoyl-CoA  (cytosol)
   Genes: EGBHEG_23535

52. 3alpha,7alpha,12alpha,24-tetrahydroxy-5beta-cholestanoyl-CoA:NAD+ oxidoreductase (rxn15495_c0), EC 1.1.1.35
   NAD + (24R,25R)-3alpha,7alpha,12alpha,24-Tetrahydroxy-5beta-cholestan-26- oyl-CoA <=> H+ + NADH + 3alpha,7alpha,12alpha-Trihydroxy-5beta-24-oxocholestanoyl-CoA  (cytosol)
   Genes: EGBHEG_23535

53. (3S)-3-Hydroxyacyl-CoA:NAD+ oxidoreductase (rxn03860_c0), EC 1.1.1.35
   NAD + (Hydroxymethylphenyl)succinyl-CoA <=> H+ + NADH + Benzoylsuccinyl-CoA  (cytosol)
   Genes: EGBHEG_23535

54. cis-2-Methyl-5-isopropylhexa-2,5-dienoyl-CoA hydro-lyase (rxn04274_c0), EC 4.2.1.17
   H2O + cis-2-Methyl-5-isopropylhexa-2,5-dienoyl-CoA <=> 3-Hydroxy-2,6-dimethyl-5-methylene-heptanoyl-CoA  (cytosol)
   Genes: EGBHEG_23555

55. trans-2-Methyl-5-isopropylhexa-2,5-dienoyl-CoA hydro-lyase (rxn04275_c0), EC 4.2.1.17
   H2O + trans-2-Methyl-5-isopropylhexa-2,5-dienoyl-CoA <=> 3-Hydroxy-2,6-dimethyl-5-methylene-heptanoyl-CoA  (cytosol)
   Genes: EGBHEG_23555

56. (S)-3-hydroxyacyl-CoA:NAD+ oxidoreductase (rxn04750_c0), EC 1.1.1.35
   H+ + NADH + 3-Oxoadipyl-CoA => NAD + (3S)-3-Hydroxyadipyl-CoA  (cytosol)
   Genes: EGBHEG_23535

57. (3S)-3-hydroxyacyl-CoA hydro-lyase (rxn04751_c0), EC 4.2.1.17
   H2O + 5-Carboxy-2-pentenoyl-CoA <=> H+ + (3S)-3-Hydroxyadipyl-CoA  (cytosol)
   Genes: EGBHEG_23555

58. (3S)-3-Hydroxyacyl-CoA hydro-lyase (rxn06216_c0), EC 4.2.1.74
   (S)-3-Hydroxyacyl-CoA <=> H2O + trans-2-Enoyl-CoA  (cytosol)
   Genes: EGBHEG_23555

59. (3R)-3-Hydroxyacyl-CoA hydro-lyase (rxn06347_c0), EC 4.2.1.17
   (R)-3-Hydroxyacyl-CoA <=> H2O + cis-2,3-Dehydroacyl-CoA  (cytosol)
   Genes: EGBHEG_23555

60. rxn07679 (rxn07679_c0), EC 4.2.1.74
   3-Hydroxy-OPC8-CoA <=> H2O + trans-2-Enoyl-OPC8-CoA  (cytosol)
   Genes: EGBHEG_23555

61. rxn07683 (rxn07683_c0), EC 4.2.1.74
   3-Hydroxy-OPC6-CoA <=> H2O + trans-2-Enoyl-OPC6-CoA  (cytosol)
   Genes: EGBHEG_23555

62. rxn07687 (rxn07687_c0), EC 4.2.1.74
   3-Hydroxy-OPC4-CoA <=> H2O + trans-2-Enoyl-OPC4-CoA  (cytosol)
   Genes: EGBHEG_23555

63. 3-hydroxy-5-methylhex-4-enoyl-CoA hydro-lyase (rxn07882_c0), EC 4.2.1.17
   H2O + (2E)-5-Methylhexa-2,4-dienoyl-CoA <=> 3-Hydroxy-5-methylhex-4-enoyl-CoA  (cytosol)
   Genes: EGBHEG_23555

64. 3-hydroxy-5-methylhex-4-enoyl-CoA:NAD+ oxidoreductase (rxn07883_c0), EC 1.1.1.35
   NAD + 3-Hydroxy-5-methylhex-4-enoyl-CoA <=> H+ + NADH + 5-Methyl-3-oxo-4-hexenoyl-CoA  (cytosol)
   Genes: EGBHEG_23535

65. 3-hydroxyacyl-CoA dehydratase (3-hydroxyoctadecanoyl-CoA) (rxn08413_c0), EC 4.2.1.17
   (S)-3-Hydroxyoctadecanoyl-CoA <=> H2O + (2E)-Octadecenoyl-CoA  (cytosol)
   Genes: EGBHEG_23555

66. 3-hydroxyacyl-CoA dehydrogenase (3-oxooctadecanoyl-CoA) (rxn08700_c0), EC 1.1.1.35
   NAD + (S)-3-Hydroxyoctadecanoyl-CoA => H+ + NADH + 3-Oxostearoyl-CoA  (cytosol)
   Genes: EGBHEG_23535

67. 3-ketoacyl-CoA thiolase (rxn08767_c0), EC 2.3.1.9, 2.3.1.16
   CoA + 3-Oxostearoyl-CoA => H+ + Acetyl-CoA + Palmitoyl-CoA  (cytosol)
   Genes: EGBHEG_13825 or EGBHEG_24725

68. Palmitoyl-CoA:oxygen 2-oxidoreductase (rxn00946_c0), EC 1.3.8.8
   H+ + FAD + Palmitoyl-CoA => FADH2 + (2E)-Hexadecenoyl-CoA  (cytosol)

69. Enoyl-CoA hydratase (rxn11152_c0), EC 4.2.1.17
   H2O + H+ + Methacrylyl-CoA <=> 3-Hydroxyisobutyryl-CoA  (cytosol)
   Genes: EGBHEG_23555

70. 3-Hydroxy-2-methylpropanoate:NAD+ oxidoreductase (rxn15510_c0), EC 1.1.1.35
   NAD + (2R)-3-hydroxy-2-methylpropanoate <=> H+ + NADH + (2S)-2-methyl-3-oxopropanoate  (cytosol)
   Genes: EGBHEG_20250 or EGBHEG_23535

Genes: EGBHEG_13825, EGBHEG_24725, EGBHEG_01720, EGBHEG_23535, EGBHEG_23555, EGBHEG_05725, EGBHEG_11625, EGBHEG_14245, EGBHEG_23550, EGBHEG_13650, EGBHEG_13680, EGBHEG_18890, EGBHEG_20250